# Metabolic pathways - Diaphorobacter aerolatus (part 1 of 6)
KEGG pathway daer01100
Organism: Diaphorobacter aerolatus (Prokaryotes > Bacteria > Betaproteobacteria > Diaphorobacter)
Genes are placed on KEGG's reference pathway by orthology. The organism may not use every step.
Class: Pathway map

[Fatty acid biosynthesis, elongation (module M00083, complete in this genome)]
1. Acetyl-[acyl-carrier protein] + Malonyl-[acyl-carrier protein] <=> Acetoacetyl-[acp]. Acetyl-[acyl-carrier protein] + Malonyl-[acyl-carrier protein] <=> Acetoacetyl-[acp] + CO2 + Acyl-carrier protein (R04355, EC 2.3.1.179, 2.3.1.41). Catalysed by 3-oxoacyl-[acyl-carrier-protein] synthase I: H9K75_04470, fabB (H9K75_09075); 3-oxoacyl-[acyl-carrier-protein] synthase II: fabF (H9K75_16225).
2. Acetoacetyl-[acp] <=> (3R)-3-Hydroxybutanoyl-[acyl-carrier protein]. (3R)-3-Hydroxybutanoyl-[acyl-carrier protein] + NADP+ <=> Acetoacetyl-[acp] + NADPH + H+ (R04533, EC 1.1.1.100). Catalysed by 3-oxoacyl-[acyl-carrier protein] reductase: H9K75_04365, fabG (H9K75_04460), H9K75_17765.
3. (3R)-3-Hydroxybutanoyl-[acyl-carrier protein] <=> But-2-enoyl-[acyl-carrier protein]. (3R)-3-Hydroxybutanoyl-[acyl-carrier protein] <=> But-2-enoyl-[acyl-carrier protein] + H2O (R04428, EC 4.2.1.59). Catalysed by 3-hydroxyacyl-[acyl-carrier protein] dehydratase / trans-2-decenoyl-[acyl-carrier protein] isomerase: fabA (H9K75_09080); 3-hydroxyacyl-[acyl-carrier-protein] dehydratase: fabZ (H9K75_21565).
4. But-2-enoyl-[acyl-carrier protein] <=> Butyryl-[acp]. Butyryl-[acp] + NAD+ <=> But-2-enoyl-[acyl-carrier protein] + NADH + H+ (R04429, EC 1.3.1.9). Catalysed by enoyl-[acyl-carrier protein] reductase I: fabI (H9K75_03025). Alternatively: Butyryl-[acp] + NADP+ <=> But-2-enoyl-[acyl-carrier protein] + NADPH + H+ (R04430, EC 1.3.1.10). Catalysed by enoyl-[acyl-carrier protein] reductase I: fabI.
5. Butyryl-[acp] + Malonyl-[acyl-carrier protein] <=> 3-Oxohexanoyl-[acp]. Butyryl-[acp] + Malonyl-[acyl-carrier protein] <=> 3-Oxohexanoyl-[acp] + CO2 + Acyl-carrier protein (R04952, EC 2.3.1.179, 2.3.1.41). Catalysed by 3-oxoacyl-[acyl-carrier-protein] synthase I: H9K75_04470, fabB; 3-oxoacyl-[acyl-carrier-protein] synthase II: fabF.
6. 3-Oxohexanoyl-[acp] <=> (3R)-3-Hydroxyhexanoyl-[acyl-carrier protein]. (3R)-3-Hydroxyhexanoyl-[acyl-carrier protein] + NADP+ <=> 3-Oxohexanoyl-[acp] + NADPH + H+ (R04953, EC 1.1.1.100). Catalysed by 3-oxoacyl-[acyl-carrier protein] reductase: H9K75_04365, fabG, H9K75_17765.
7. (3R)-3-Hydroxyhexanoyl-[acyl-carrier protein] <=> trans-Hex-2-enoyl-[acp]. (3R)-3-Hydroxyhexanoyl-[acyl-carrier protein] <=> trans-Hex-2-enoyl-[acp] + H2O (R04954, EC 4.2.1.59). Catalysed by 3-hydroxyacyl-[acyl-carrier protein] dehydratase / trans-2-decenoyl-[acyl-carrier protein] isomerase: fabA; 3-hydroxyacyl-[acyl-carrier-protein] dehydratase: fabZ.
8. trans-Hex-2-enoyl-[acp] <=> Hexanoyl-[acp]. Hexanoyl-[acp] + NAD+ <=> trans-Hex-2-enoyl-[acp] + NADH + H+ (R04955, EC 1.3.1.9). Catalysed by enoyl-[acyl-carrier protein] reductase I: fabI. Alternatively: Hexanoyl-[acp] + NADP+ <=> trans-Hex-2-enoyl-[acp] + NADPH + H+ (R04956, EC 1.3.1.10). Catalysed by enoyl-[acyl-carrier protein] reductase I: fabI.
9. Hexanoyl-[acp] + Malonyl-[acyl-carrier protein] <=> 3-Oxooctanoyl-[acp]. Hexanoyl-[acp] + Malonyl-[acyl-carrier protein] <=> 3-Oxooctanoyl-[acp] + CO2 + Acyl-carrier protein (R04957, EC 2.3.1.179, 2.3.1.41). Catalysed by 3-oxoacyl-[acyl-carrier-protein] synthase I: H9K75_04470, fabB; 3-oxoacyl-[acyl-carrier-protein] synthase II: fabF.
10. 3-Oxooctanoyl-[acp] <=> (3R)-3-Hydroxyoctanoyl-[acyl-carrier protein]. (3R)-3-Hydroxyoctanoyl-[acyl-carrier protein] + NADP+ <=> 3-Oxooctanoyl-[acp] + NADPH + H+ (R04536, EC 1.1.1.100). Catalysed by 3-oxoacyl-[acyl-carrier protein] reductase: H9K75_04365, fabG, H9K75_17765.
11. (3R)-3-Hydroxyoctanoyl-[acyl-carrier protein] <=> trans-Oct-2-enoyl-[acp]. (3R)-3-Hydroxyoctanoyl-[acyl-carrier protein] <=> trans-Oct-2-enoyl-[acp] + H2O (R04537, EC 4.2.1.59). Catalysed by 3-hydroxyacyl-[acyl-carrier protein] dehydratase / trans-2-decenoyl-[acyl-carrier protein] isomerase: fabA; 3-hydroxyacyl-[acyl-carrier-protein] dehydratase: fabZ.
12. trans-Oct-2-enoyl-[acp] <=> Octanoyl-[acp]. Octanoyl-[acp] + NAD+ <=> trans-Oct-2-enoyl-[acp] + NADH + H+ (R04958, EC 1.3.1.9). Catalysed by enoyl-[acyl-carrier protein] reductase I: fabI. Alternatively: Octanoyl-[acp] + NADP+ <=> trans-Oct-2-enoyl-[acp] + NADPH + H+ (R04959, EC 1.3.1.10). Catalysed by enoyl-[acyl-carrier protein] reductase I: fabI.
13. Octanoyl-[acp] + Malonyl-[acyl-carrier protein] <=> 3-Oxodecanoyl-[acp]. Octanoyl-[acp] + Malonyl-[acyl-carrier protein] <=> 3-Oxodecanoyl-[acp] + CO2 + Acyl-carrier protein (R04960, EC 2.3.1.179, 2.3.1.41). Catalysed by 3-oxoacyl-[acyl-carrier-protein] synthase I: H9K75_04470, fabB; 3-oxoacyl-[acyl-carrier-protein] synthase II: fabF.
14. 3-Oxodecanoyl-[acp] <=> (3R)-3-Hydroxydecanoyl-[acyl-carrier protein]. (3R)-3-Hydroxydecanoyl-[acyl-carrier protein] + NADP+ <=> 3-Oxodecanoyl-[acp] + NADPH (R04534, EC 1.1.1.100). Catalysed by 3-oxoacyl-[acyl-carrier protein] reductase: H9K75_04365, fabG, H9K75_17765.
15. (3R)-3-Hydroxydecanoyl-[acyl-carrier protein] <=> trans-Dec-2-enoyl-[acp]. (3R)-3-Hydroxydecanoyl-[acyl-carrier protein] <=> trans-Dec-2-enoyl-[acp] + H2O (R04535, EC 4.2.1.59). Catalysed by 3-hydroxyacyl-[acyl-carrier protein] dehydratase / trans-2-decenoyl-[acyl-carrier protein] isomerase: fabA; 3-hydroxyacyl-[acyl-carrier-protein] dehydratase: fabZ.
16. trans-Dec-2-enoyl-[acp] <=> Decanoyl-[acp]. Decanoyl-[acp] + NAD+ <=> trans-Dec-2-enoyl-[acp] + NADH + H+ (R04961, EC 1.3.1.9). Catalysed by enoyl-[acyl-carrier protein] reductase I: fabI. Alternatively: Decanoyl-[acp] + NADP+ <=> trans-Dec-2-enoyl-[acp] + NADPH + H+ (R04962, EC 1.3.1.10). Catalysed by enoyl-[acyl-carrier protein] reductase I: fabI.
17. Decanoyl-[acp] + Malonyl-[acyl-carrier protein] <=> 3-Oxododecanoyl-[acp]. Decanoyl-[acp] + Malonyl-[acyl-carrier protein] <=> 3-Oxododecanoyl-[acp] + CO2 + Acyl-carrier protein (R04963, EC 2.3.1.179, 2.3.1.41). Catalysed by 3-oxoacyl-[acyl-carrier-protein] synthase I: H9K75_04470, fabB; 3-oxoacyl-[acyl-carrier-protein] synthase II: fabF.
18. 3-Oxododecanoyl-[acp] <=> (3R)-3-Hydroxydodecanoyl-[acyl-carrier protein]. (3R)-3-Hydroxydodecanoyl-[acyl-carrier protein] + NADP+ <=> 3-Oxododecanoyl-[acp] + NADPH + H+ (R04964, EC 1.1.1.100). Catalysed by 3-oxoacyl-[acyl-carrier protein] reductase: H9K75_04365, fabG, H9K75_17765.
19. (3R)-3-Hydroxydodecanoyl-[acyl-carrier protein] <=> trans-Dodec-2-enoyl-[acp]. (3R)-3-Hydroxydodecanoyl-[acyl-carrier protein] <=> trans-Dodec-2-enoyl-[acp] + H2O (R04965, EC 4.2.1.59). Catalysed by 3-hydroxyacyl-[acyl-carrier protein] dehydratase / trans-2-decenoyl-[acyl-carrier protein] isomerase: fabA; 3-hydroxyacyl-[acyl-carrier-protein] dehydratase: fabZ.
20. trans-Dodec-2-enoyl-[acp] <=> Dodecanoyl-[acyl-carrier protein]. Dodecanoyl-[acyl-carrier protein] + NAD+ <=> trans-Dodec-2-enoyl-[acp] + NADH + H+ (R04724, EC 1.3.1.9). Catalysed by enoyl-[acyl-carrier protein] reductase I: fabI. Alternatively: Dodecanoyl-[acyl-carrier protein] + NADP+ <=> trans-Dodec-2-enoyl-[acp] + NADPH + H+ (R04725, EC 1.3.1.10). Catalysed by enoyl-[acyl-carrier protein] reductase I: fabI.
21. Dodecanoyl-[acyl-carrier protein] + Malonyl-[acyl-carrier protein] <=> 3-Oxotetradecanoyl-[acp]. Dodecanoyl-[acyl-carrier protein] + Malonyl-[acyl-carrier protein] <=> 3-Oxotetradecanoyl-[acp] + CO2 + Acyl-carrier protein (R04726, EC 2.3.1.179, 2.3.1.41). Catalysed by 3-oxoacyl-[acyl-carrier-protein] synthase I: H9K75_04470, fabB; 3-oxoacyl-[acyl-carrier-protein] synthase II: fabF.
22. 3-Oxotetradecanoyl-[acp] <=> (3R)-3-Hydroxytetradecanoyl-[acyl-carrier protein]. (3R)-3-Hydroxytetradecanoyl-[acyl-carrier protein] + NADP+ <=> 3-Oxotetradecanoyl-[acp] + NADPH + H+ (R04566, EC 1.1.1.100). Catalysed by 3-oxoacyl-[acyl-carrier protein] reductase: H9K75_04365, fabG, H9K75_17765.
23. (3R)-3-Hydroxytetradecanoyl-[acyl-carrier protein] <=> trans-Tetradec-2-enoyl-[acp]. (3R)-3-Hydroxytetradecanoyl-[acyl-carrier protein] <=> trans-Tetradec-2-enoyl-[acp] + H2O (R04568, EC 4.2.1.59). Catalysed by 3-hydroxyacyl-[acyl-carrier protein] dehydratase / trans-2-decenoyl-[acyl-carrier protein] isomerase: fabA; 3-hydroxyacyl-[acyl-carrier-protein] dehydratase: fabZ.
24. trans-Tetradec-2-enoyl-[acp] <=> Tetradecanoyl-[acp]. Tetradecanoyl-[acp] + NAD+ <=> trans-Tetradec-2-enoyl-[acp] + NADH + H+ (R04966, EC 1.3.1.9). Catalysed by enoyl-[acyl-carrier protein] reductase I: fabI. Alternatively: Tetradecanoyl-[acp] + NADP+ <=> trans-Tetradec-2-enoyl-[acp] + NADPH + H+ (R04967, EC 1.3.1.10). Catalysed by enoyl-[acyl-carrier protein] reductase I: fabI.
25. Tetradecanoyl-[acp] + Malonyl-[acyl-carrier protein] <=> 3-Oxohexadecanoyl-[acp]. Tetradecanoyl-[acp] + Malonyl-[acyl-carrier protein] <=> 3-Oxohexadecanoyl-[acp] + CO2 + Acyl-carrier protein (R04968, EC 2.3.1.179, 2.3.1.41). Catalysed by 3-oxoacyl-[acyl-carrier-protein] synthase I: H9K75_04470, fabB; 3-oxoacyl-[acyl-carrier-protein] synthase II: fabF.
26. 3-Oxohexadecanoyl-[acp] <=> (3R)-3-Hydroxypalmitoyl-[acyl-carrier protein]. (3R)-3-Hydroxypalmitoyl-[acyl-carrier protein] + NADP+ <=> 3-Oxohexadecanoyl-[acp] + NADPH + H+ (R04543, EC 1.1.1.100). Catalysed by 3-oxoacyl-[acyl-carrier protein] reductase: H9K75_04365, fabG, H9K75_17765.
27. (3R)-3-Hydroxypalmitoyl-[acyl-carrier protein] <=> trans-Hexadec-2-enoyl-[acp]. (3R)-3-Hydroxypalmitoyl-[acyl-carrier protein] <=> trans-Hexadec-2-enoyl-[acp] + H2O (R04544, EC 4.2.1.59). Catalysed by 3-hydroxyacyl-[acyl-carrier protein] dehydratase / trans-2-decenoyl-[acyl-carrier protein] isomerase: fabA; 3-hydroxyacyl-[acyl-carrier-protein] dehydratase: fabZ.
28. trans-Hexadec-2-enoyl-[acp] <=> Hexadecanoyl-[acp]. Hexadecanoyl-[acp] + NAD+ <=> trans-Hexadec-2-enoyl-[acp] + NADH + H+ (R04969, EC 1.3.1.9). Catalysed by enoyl-[acyl-carrier protein] reductase I: fabI. Alternatively: Hexadecanoyl-[acp] + NADP+ <=> trans-Hexadec-2-enoyl-[acp] + NADPH + H+ (R04970, EC 1.3.1.10). Catalysed by enoyl-[acyl-carrier protein] reductase I: fabI.

[beta-Oxidation (module M00087, complete in this genome)]
1. Palmitoyl-CoA <=> trans-Hexadec-2-enoyl-CoA. Palmitoyl-CoA + FAD <=> trans-Hexadec-2-enoyl-CoA + FADH2 (R01279, EC 1.3.8.7, 1.3.8.8). Catalysed by acyl-CoA dehydrogenase: H9K75_09500, H9K75_11355, H9K75_11985, H9K75_13170, H9K75_13285, H9K75_15525; long-chain-acyl-CoA dehydrogenase: H9K75_11145, H9K75_21925.
2. trans-Hexadec-2-enoyl-CoA <=> (S)-3-Hydroxyhexadecanoyl-CoA. (S)-3-Hydroxyhexadecanoyl-CoA <=> trans-Hexadec-2-enoyl-CoA + H2O (R04738, EC 4.2.1.17). Catalysed by enoyl-CoA hydratase: H9K75_16565; 3-hydroxyacyl-CoA dehydrogenase / enoyl-CoA hydratase / 3-hydroxybutyryl-CoA epimerase: H9K75_21905.
3. (S)-3-Hydroxyhexadecanoyl-CoA <=> 3-Oxopalmitoyl-CoA. (S)-3-Hydroxyhexadecanoyl-CoA + NAD+ <=> 3-Oxopalmitoyl-CoA + NADH + H+ (R04737, EC 1.1.1.35). Catalysed by 3-hydroxyacyl-CoA dehydrogenase / enoyl-CoA hydratase / 3-hydroxybutyryl-CoA epimerase: H9K75_21905; 3-hydroxyacyl-CoA dehydrogenase: H9K75_22270, H9K75_23160.
4. 3-Oxopalmitoyl-CoA <=> Tetradecanoyl-CoA + Acetyl-CoA. Tetradecanoyl-CoA + Acetyl-CoA <=> CoA + 3-Oxopalmitoyl-CoA (R03991, EC 2.3.1.16). Catalysed by acetyl-CoA acyltransferase: H9K75_08845, H9K75_23165.
5. Tetradecanoyl-CoA <=> trans-Tetradec-2-enoyl-CoA. Tetradecanoyl-CoA + FAD <=> trans-Tetradec-2-enoyl-CoA + FADH2 (R03990, EC 1.3.8.7, 1.3.8.8). Catalysed by acyl-CoA dehydrogenase: H9K75_09500, H9K75_11355, H9K75_11985, H9K75_13170, H9K75_13285, H9K75_15525; long-chain-acyl-CoA dehydrogenase: H9K75_11145, H9K75_21925.
6. trans-Tetradec-2-enoyl-CoA <=> (S)-3-Hydroxytetradecanoyl-CoA. (S)-3-Hydroxytetradecanoyl-CoA <=> trans-Tetradec-2-enoyl-CoA + H2O (R04740, EC 4.2.1.17). Catalysed by enoyl-CoA hydratase: H9K75_16565; 3-hydroxyacyl-CoA dehydrogenase / enoyl-CoA hydratase / 3-hydroxybutyryl-CoA epimerase: H9K75_21905.
7. (S)-3-Hydroxytetradecanoyl-CoA <=> 3-Oxotetradecanoyl-CoA. (S)-3-Hydroxytetradecanoyl-CoA + NAD+ <=> 3-Oxotetradecanoyl-CoA + NADH (R04739, EC 1.1.1.35). Catalysed by 3-hydroxyacyl-CoA dehydrogenase / enoyl-CoA hydratase / 3-hydroxybutyryl-CoA epimerase: H9K75_21905; 3-hydroxyacyl-CoA dehydrogenase: H9K75_22270, H9K75_23160.
8. 3-Oxotetradecanoyl-CoA <=> Lauroyl-CoA + Acetyl-CoA. Lauroyl-CoA + Acetyl-CoA <=> CoA + 3-Oxotetradecanoyl-CoA (R03858, EC 2.3.1.16). Catalysed by acetyl-CoA acyltransferase: H9K75_08845, H9K75_23165.
9. Lauroyl-CoA <=> 2-trans-Dodecenoyl-CoA. Lauroyl-CoA + FAD <=> 2-trans-Dodecenoyl-CoA + FADH2 (R03857, EC 1.3.8.7, 1.3.8.8). Catalysed by acyl-CoA dehydrogenase: H9K75_09500, H9K75_11355, H9K75_11985, H9K75_13170, H9K75_13285, H9K75_15525; long-chain-acyl-CoA dehydrogenase: H9K75_11145, H9K75_21925.
10. 2-trans-Dodecenoyl-CoA <=> (S)-3-Hydroxydodecanoyl-CoA. (S)-3-Hydroxydodecanoyl-CoA <=> 2-trans-Dodecenoyl-CoA + H2O (R04170, EC 4.2.1.17). Catalysed by enoyl-CoA hydratase: H9K75_16565; 3-hydroxyacyl-CoA dehydrogenase / enoyl-CoA hydratase / 3-hydroxybutyryl-CoA epimerase: H9K75_21905.
11. (S)-3-Hydroxydodecanoyl-CoA <=> 3-Oxododecanoyl-CoA. (S)-3-Hydroxydodecanoyl-CoA + NAD+ <=> 3-Oxododecanoyl-CoA + NADH + H+ (R04741, EC 1.1.1.35). Catalysed by 3-hydroxyacyl-CoA dehydrogenase / enoyl-CoA hydratase / 3-hydroxybutyryl-CoA epimerase: H9K75_21905; 3-hydroxyacyl-CoA dehydrogenase: H9K75_22270, H9K75_23160.
12. 3-Oxododecanoyl-CoA <=> Decanoyl-CoA + Acetyl-CoA. Decanoyl-CoA + Acetyl-CoA <=> CoA + 3-Oxododecanoyl-CoA (R04742, EC 2.3.1.16). Catalysed by acetyl-CoA acyltransferase: H9K75_08845, H9K75_23165.
13. Decanoyl-CoA <=> trans-Dec-2-enoyl-CoA. Decanoyl-CoA + FAD <=> trans-Dec-2-enoyl-CoA + FADH2 (R04754, EC 1.3.8.7, 1.3.8.8). Catalysed by acyl-CoA dehydrogenase: H9K75_09500, H9K75_11355, H9K75_11985, H9K75_13170, H9K75_13285, H9K75_15525; long-chain-acyl-CoA dehydrogenase: H9K75_11145, H9K75_21925.
14. trans-Dec-2-enoyl-CoA <=> (S)-Hydroxydecanoyl-CoA. (S)-Hydroxydecanoyl-CoA <=> trans-Dec-2-enoyl-CoA + H2O (R04744, EC 4.2.1.17). Catalysed by enoyl-CoA hydratase: H9K75_16565; 3-hydroxyacyl-CoA dehydrogenase / enoyl-CoA hydratase / 3-hydroxybutyryl-CoA epimerase: H9K75_21905.
15. (S)-Hydroxydecanoyl-CoA <=> 3-Oxodecanoyl-CoA. (S)-Hydroxydecanoyl-CoA + NAD+ <=> 3-Oxodecanoyl-CoA + NADH + H+ (R04743, EC 1.1.1.35). Catalysed by 3-hydroxyacyl-CoA dehydrogenase: H9K75_22270, H9K75_23160.
16. 3-Oxodecanoyl-CoA <=> Octanoyl-CoA + Acetyl-CoA. Octanoyl-CoA + Acetyl-CoA <=> CoA + 3-Oxodecanoyl-CoA (R03778, EC 2.3.1.16). Catalysed by acetyl-CoA acyltransferase: H9K75_08845, H9K75_23165.
17. Octanoyl-CoA <=> trans-Oct-2-enoyl-CoA. Octanoyl-CoA + FAD <=> trans-Oct-2-enoyl-CoA + FADH2 (R03777, EC 1.3.8.7, 1.3.8.8). Catalysed by acyl-CoA dehydrogenase: H9K75_09500, H9K75_11355, H9K75_11985, H9K75_13170, H9K75_13285, H9K75_15525; long-chain-acyl-CoA dehydrogenase: H9K75_11145, H9K75_21925.
18. trans-Oct-2-enoyl-CoA <=> (S)-3-Hydroxyoctanoyl-CoA. (S)-3-Hydroxyoctanoyl-CoA <=> trans-Oct-2-enoyl-CoA + H2O (R04746, EC 4.2.1.17). Catalysed by enoyl-CoA hydratase: H9K75_16565; 3-hydroxyacyl-CoA dehydrogenase / enoyl-CoA hydratase / 3-hydroxybutyryl-CoA epimerase: H9K75_21905.
19. (S)-3-Hydroxyoctanoyl-CoA <=> 3-Oxooctanoyl-CoA. (S)-3-Hydroxyoctanoyl-CoA + NAD+ <=> 3-Oxooctanoyl-CoA + NADH + H+ (R04745, EC 1.1.1.35). Catalysed by 3-hydroxyacyl-CoA dehydrogenase / enoyl-CoA hydratase / 3-hydroxybutyryl-CoA epimerase: H9K75_21905; 3-hydroxyacyl-CoA dehydrogenase: H9K75_22270, H9K75_23160.
20. 3-Oxooctanoyl-CoA <=> Hexanoyl-CoA + Acetyl-CoA. Hexanoyl-CoA + Acetyl-CoA <=> CoA + 3-Oxooctanoyl-CoA (R04747, EC 2.3.1.16). Catalysed by acetyl-CoA acyltransferase: H9K75_08845, H9K75_23165.
21. Hexanoyl-CoA <=> trans-Hex-2-enoyl-CoA. Hexanoyl-CoA + FAD <=> trans-Hex-2-enoyl-CoA + FADH2 (R04751, EC 1.3.8.7, 1.3.8.8). Catalysed by acyl-CoA dehydrogenase: H9K75_09500, H9K75_11355, H9K75_11985, H9K75_13170, H9K75_13285, H9K75_15525; long-chain-acyl-CoA dehydrogenase: H9K75_11145, H9K75_21925.
22. trans-Hex-2-enoyl-CoA <=> (S)-Hydroxyhexanoyl-CoA. (S)-Hydroxyhexanoyl-CoA <=> trans-Hex-2-enoyl-CoA + H2O (R04749, EC 4.2.1.17). Catalysed by enoyl-CoA hydratase: H9K75_16565; 3-hydroxyacyl-CoA dehydrogenase / enoyl-CoA hydratase / 3-hydroxybutyryl-CoA epimerase: H9K75_21905.
23. (S)-Hydroxyhexanoyl-CoA <=> 3-Oxohexanoyl-CoA. (S)-Hydroxyhexanoyl-CoA + NAD+ <=> 3-Oxohexanoyl-CoA + NADH + H+ (R04748, EC 1.1.1.35). Catalysed by 3-hydroxyacyl-CoA dehydrogenase / enoyl-CoA hydratase / 3-hydroxybutyryl-CoA epimerase: H9K75_21905; 3-hydroxyacyl-CoA dehydrogenase: H9K75_22270, H9K75_23160.
24. 3-Oxohexanoyl-CoA <=> Butanoyl-CoA + Acetyl-CoA. Acetyl-CoA + Butanoyl-CoA <=> CoA + 3-Oxohexanoyl-CoA (R01177, EC 2.3.1.16, 2.3.1.9). Catalysed by acetyl-CoA C-acetyltransferase: H9K75_01910, H9K75_02405, H9K75_15955, H9K75_21910, H9K75_22170; acetyl-CoA acyltransferase: H9K75_08845, H9K75_23165.
25. Butanoyl-CoA <=> Crotonoyl-CoA. Butanoyl-CoA + FAD <=> FADH2 + Crotonoyl-CoA (R01175, EC 1.3.8.7). Catalysed by acyl-CoA dehydrogenase: H9K75_09500, H9K75_11355, H9K75_11985, H9K75_13170, H9K75_13285, H9K75_15525.
26. Crotonoyl-CoA <=> (S)-3-Hydroxybutanoyl-CoA. (S)-3-Hydroxybutanoyl-CoA <=> Crotonoyl-CoA + H2O (R03026, EC 4.2.1.150, 4.2.1.17). Catalysed by enoyl-CoA hydratase: H9K75_16565; short-chain-enoyl-CoA hydratase: H9K75_06915, H9K75_17750; 3-hydroxyacyl-CoA dehydrogenase / enoyl-CoA hydratase / 3-hydroxybutyryl-CoA epimerase: H9K75_21905.
27. (S)-3-Hydroxybutanoyl-CoA <=> Acetoacetyl-CoA. (S)-3-Hydroxybutanoyl-CoA + NAD+ <=> Acetoacetyl-CoA + NADH + H+ (R01975, EC 1.1.1.35). Catalysed by 3-hydroxyacyl-CoA dehydrogenase / enoyl-CoA hydratase / 3-hydroxybutyryl-CoA epimerase: H9K75_21905; 3-hydroxyacyl-CoA dehydrogenase: H9K75_22270, H9K75_23160.
28. Acetoacetyl-CoA <=> Acetyl-CoA. 2 Acetyl-CoA <=> CoA + Acetoacetyl-CoA (R00238, EC 2.3.1.16, 2.3.1.9). Catalysed by acetyl-CoA C-acetyltransferase: H9K75_01910, H9K75_02405, H9K75_15955, H9K75_21910, H9K75_22170; acetyl-CoA acyltransferase: H9K75_08845, H9K75_23165.

[Tetrahydrofolate biosynthesis, GTP => THF (module M00126, complete in this genome)]
1. GTP <=> Formamidopyrimidine nucleoside triphosphate. GTP + H2O <=> Formamidopyrimidine nucleoside triphosphate (R00428, EC 3.5.4.16). Catalysed by GTP cyclohydrolase IA: H9K75_18320.
2. Formamidopyrimidine nucleoside triphosphate <=> 2,5-Diaminopyrimidine nucleoside triphosphate. Formamidopyrimidine nucleoside triphosphate + H2O <=> 2,5-Diaminopyrimidine nucleoside triphosphate + Formate (R05046, EC 3.5.4.16). Catalysed by GTP cyclohydrolase IA: H9K75_18320.
3. 2,5-Diaminopyrimidine nucleoside triphosphate <=> 2,5-Diamino-6-(5'-triphosphoryl-3',4'-trihydroxy-2'-oxopentyl)-amino-4-oxopyrimidine (R05048, EC 3.5.4.16). Catalysed by GTP cyclohydrolase IA: H9K75_18320.
4. 2,5-Diamino-6-(5'-triphosphoryl-3',4'-trihydroxy-2'-oxopentyl)-amino-4-oxopyrimidine <=> 7,8-Dihydroneopterin 3'-triphosphate. 7,8-Dihydroneopterin 3'-triphosphate + H2O <=> 2,5-Diamino-6-(5'-triphosphoryl-3',4'-trihydroxy-2'-oxopentyl)-amino-4-oxopyrimidine (R04639, EC 3.5.4.16). Catalysed by GTP cyclohydrolase IA: H9K75_18320.
5. 7,8-Dihydroneopterin 3'-triphosphate <=> Dihydroneopterin phosphate. 7,8-Dihydroneopterin 3'-triphosphate + H2O <=> Dihydroneopterin phosphate + Diphosphate (R04638, EC 3.6.1.67). Catalysed by dihydroneopterin triphosphate diphosphatase: nudB (H9K75_18305).
6. Dihydroneopterin phosphate <=> 7,8-Dihydroneopterin. Reaction R04621. No gene is listed for this step.
Alternative to steps 5-6: 7,8-Dihydroneopterin 3'-triphosphate <=> 7,8-Dihydroneopterin. 7,8-Dihydroneopterin 3'-triphosphate + 3 H2O <=> 7,8-Dihydroneopterin + 3 Orthophosphate (R04620, EC 3.1.3.1). Catalysed by alkaline phosphatase: H9K75_08095, H9K75_08100.
7. 7,8-Dihydroneopterin <=> 6-(Hydroxymethyl)-7,8-dihydropterin. 7,8-Dihydroneopterin <=> Glycolaldehyde + 6-(Hydroxymethyl)-7,8-dihydropterin (R03504, EC 4.1.2.25). Catalysed by 7,8-dihydroneopterin aldolase/epimerase/oxygenase: H9K75_09295.
8. 6-(Hydroxymethyl)-7,8-dihydropterin <=> 6-Hydroxymethyl-7,8-dihydropterin diphosphate. ATP + 6-(Hydroxymethyl)-7,8-dihydropterin <=> AMP + 6-Hydroxymethyl-7,8-dihydropterin diphosphate (R03503, EC 2.7.6.3). Catalysed by 2-amino-4-hydroxy-6-hydroxymethyldihydropteridine diphosphokinase: folK (H9K75_06325).
9. From the product of step 7: 6-(Hydroxymethyl)-7,8-dihydropterin <=> Dihydropteroate. 6-(Hydroxymethyl)-7,8-dihydropterin + 4-Aminobenzoate <=> Dihydropteroate + H2O (R03066, EC 2.5.1.15). Catalysed by dihydropteroate synthase: folP (H9K75_03685).
10. From the product of step 8: 6-Hydroxymethyl-7,8-dihydropterin diphosphate <=> Dihydropteroate. 6-Hydroxymethyl-7,8-dihydropterin diphosphate + 4-Aminobenzoate <=> Diphosphate + Dihydropteroate (R03067, EC 2.5.1.15). Catalysed by dihydropteroate synthase: folP.
11. Dihydropteroate <=> Dihydrofolate. ATP + Dihydropteroate + L-Glutamate <=> ADP + Orthophosphate + Dihydrofolate (R02237, EC 6.3.2.12, 6.3.2.17). Catalysed by dihydrofolate synthase / folylpolyglutamate synthase: folC (H9K75_04250).
12. Dihydrofolate <=> Tetrahydrofolate. Tetrahydrofolate + NAD+ <=> Dihydrofolate + NADH + H+ (R00936, EC 1.5.1.3). Catalysed by dihydrofolate reductase: H9K75_19290. Alternatively: Tetrahydrofolate + NADP+ <=> Dihydrofolate + NADPH + H+ (R00939, EC 1.5.1.3). Catalysed by dihydrofolate reductase: H9K75_19290.

[Valine/isoleucine biosynthesis, pyruvate => valine / 2-oxobutanoate => isoleucine (module M00019, complete in this genome)]
1. Pyruvate <=> (S)-2-Acetolactate. (S)-2-Acetolactate + CO2 <=> 2 Pyruvate (R00226, EC 2.2.1.6). Catalysed by acetolactate synthase I/II/III large subunit: H9K75_04880; acetolactate synthase I/III small subunit: ilvN (H9K75_02630).
2. (S)-2-Acetolactate <=> 3-Hydroxy-3-methyl-2-oxobutanoic acid (R05071, EC 1.1.1.86). Catalysed by ketol-acid reductoisomerase: ilvC (H9K75_02625).
3. 3-Hydroxy-3-methyl-2-oxobutanoic acid => (R)-2,3-Dihydroxy-3-methylbutanoate. (R)-2,3-Dihydroxy-3-methylbutanoate + NADP+ <=> 3-Hydroxy-3-methyl-2-oxobutanoic acid + NADPH + H+ (R04440, EC 1.1.1.86). Catalysed by ketol-acid reductoisomerase: ilvC.
Alternative to steps 2-3: (S)-2-Acetolactate => (R)-2,3-Dihydroxy-3-methylbutanoate. (R)-2,3-Dihydroxy-3-methylbutanoate + NADP+ <=> (S)-2-Acetolactate + NADPH + H+ (R04439, EC 1.1.1.86). Catalysed by ketol-acid reductoisomerase: ilvC.
4. (R)-2,3-Dihydroxy-3-methylbutanoate <=> 3-Methyl-2-oxobutanoic acid. (R)-2,3-Dihydroxy-3-methylbutanoate <=> 3-Methyl-2-oxobutanoic acid + H2O (R04441, EC 4.2.1.9). Catalysed by dihydroxy-acid dehydratase: ilvD (H9K75_20390).
5. 3-Methyl-2-oxobutanoic acid <=> L-Valine. L-Valine + 2-Oxoglutarate <=> 3-Methyl-2-oxobutanoic acid + L-Glutamate (R01214, EC 2.6.1.42). Catalysed by branched-chain amino acid aminotransferase: H9K75_12135.
6. New starting compound: 2-Oxobutanoate <=> (S)-2-Aceto-2-hydroxybutanoate. Pyruvate + 2-Oxobutanoate <=> (S)-2-Aceto-2-hydroxybutanoate + CO2 (R08648, EC 2.2.1.6). Catalysed by acetolactate synthase I/II/III large subunit: H9K75_04880; acetolactate synthase I/III small subunit: ilvN.
7. (S)-2-Aceto-2-hydroxybutanoate <=> (R)-3-Hydroxy-3-methyl-2-oxopentanoate (R05069, EC 1.1.1.86). Catalysed by ketol-acid reductoisomerase: ilvC.
8. (R)-3-Hydroxy-3-methyl-2-oxopentanoate => (R)-2,3-Dihydroxy-3-methylpentanoate. (R)-2,3-Dihydroxy-3-methylpentanoate + NADP+ <=> (R)-3-Hydroxy-3-methyl-2-oxopentanoate + NADPH + H+ (R05068, EC 1.1.1.86). Catalysed by ketol-acid reductoisomerase: ilvC.
9. (R)-2,3-Dihydroxy-3-methylpentanoate <=> (S)-3-Methyl-2-oxopentanoic acid. (R)-2,3-Dihydroxy-3-methylpentanoate <=> (S)-3-Methyl-2-oxopentanoic acid + H2O (R05070, EC 4.2.1.9). Catalysed by dihydroxy-acid dehydratase: ilvD.
10. (S)-3-Methyl-2-oxopentanoic acid <=> L-Isoleucine. L-Isoleucine + 2-Oxoglutarate <=> (S)-3-Methyl-2-oxopentanoic acid + L-Glutamate (R02199, EC 2.6.1.42). Catalysed by branched-chain amino acid aminotransferase: H9K75_12135.

[Lysine biosynthesis, succinyl-DAP pathway, aspartate => lysine (module M00016, complete in this genome)]
1. L-Aspartate <=> 4-Phospho-L-aspartate. ATP + L-Aspartate <=> ADP + 4-Phospho-L-aspartate (R00480, EC 2.7.2.4). Catalysed by aspartate kinase: H9K75_03820.
2. 4-Phospho-L-aspartate <=> L-Aspartate 4-semialdehyde. L-Aspartate 4-semialdehyde + Orthophosphate + NADP+ <=> 4-Phospho-L-aspartate + NADPH + H+ (R02291, EC 1.2.1.11). Catalysed by aspartate-semialdehyde dehydrogenase: asd (H9K75_07160).
3. L-Aspartate 4-semialdehyde <=> (2S,4S)-4-Hydroxy-2,3,4,5-tetrahydrodipicolinate. L-Aspartate 4-semialdehyde + Pyruvate <=> (2S,4S)-4-Hydroxy-2,3,4,5-tetrahydrodipicolinate + H2O (R10147, EC 4.3.3.7). Catalysed by 4-hydroxy-tetrahydrodipicolinate synthase: dapA (H9K75_07020), H9K75_18845.
4. (2S,4S)-4-Hydroxy-2,3,4,5-tetrahydrodipicolinate <=> 2,3,4,5-Tetrahydrodipicolinate. 2,3,4,5-Tetrahydrodipicolinate + NAD+ + H2O <=> (2S,4S)-4-Hydroxy-2,3,4,5-tetrahydrodipicolinate + NADH + H+ (R04198, EC 1.17.1.8). Catalysed by 4-hydroxy-tetrahydrodipicolinate reductase: dapB (H9K75_15250). Alternatively: 2,3,4,5-Tetrahydrodipicolinate + NADP+ + H2O <=> (2S,4S)-4-Hydroxy-2,3,4,5-tetrahydrodipicolinate + NADPH + H+ (R04199, EC 1.17.1.8). Catalysed by 4-hydroxy-tetrahydrodipicolinate reductase: dapB.
5. 2,3,4,5-Tetrahydrodipicolinate <=> N-Succinyl-2-L-amino-6-oxoheptanedioate. Succinyl-CoA + 2,3,4,5-Tetrahydrodipicolinate + H2O <=> CoA + N-Succinyl-2-L-amino-6-oxoheptanedioate (R04365, EC 2.3.1.117). Catalysed by 2,3,4,5-tetrahydropyridine-2,6-dicarboxylate N-succinyltransferase: dapD (H9K75_01955).
6. N-Succinyl-2-L-amino-6-oxoheptanedioate <=> N-Succinyl-LL-2,6-diaminoheptanedioate. N-Succinyl-LL-2,6-diaminoheptanedioate + 2-Oxoglutarate <=> N-Succinyl-2-L-amino-6-oxoheptanedioate + L-Glutamate (R04475, EC 2.6.1.17). Catalysed by acetylornithine/N-succinyldiaminopimelate aminotransferase: H9K75_06430.
7. N-Succinyl-LL-2,6-diaminoheptanedioate <=> LL-2,6-Diaminoheptanedioate. N-Succinyl-LL-2,6-diaminoheptanedioate + H2O <=> Succinate + LL-2,6-Diaminoheptanedioate (R02734, EC 3.5.1.18). Catalysed by succinyl-diaminopimelate desuccinylase: dapE (H9K75_01945).
8. LL-2,6-Diaminoheptanedioate <=> meso-2,6-Diaminoheptanedioate (R02735, EC 5.1.1.7). Catalysed by diaminopimelate epimerase: dapF (H9K75_16210).
9. meso-2,6-Diaminoheptanedioate <=> L-Lysine. meso-2,6-Diaminoheptanedioate <=> L-Lysine + CO2 (R00451, EC 4.1.1.20). Catalysed by diaminopimelate decarboxylase: lysA (H9K75_17180).

[Deoxyribonucleotide biosynthesis, ADP/GDP/CDP/UDP => dATP/dGTP/dCTP/dUTP (module M00053, complete in this genome)]
1. ADP <=> dADP. dADP + Thioredoxin disulfide + H2O <=> Thioredoxin + ADP (R02017, EC 1.17.4.1). Catalysed by ribonucleoside-diphosphate reductase alpha chain: H9K75_09765, H9K75_16500; ribonucleoside-diphosphate reductase beta chain: H9K75_16495.
2. dADP <=> dATP. ATP + dADP <=> ADP + dATP (R01137, EC 2.7.4.6). Catalysed by nucleoside-diphosphate kinase: ndk (H9K75_19055).
3. New starting compound: GDP <=> dGDP. dGDP + Thioredoxin disulfide + H2O <=> GDP + Thioredoxin (R02019, EC 1.17.4.1). Catalysed by ribonucleoside-diphosphate reductase alpha chain: H9K75_09765, H9K75_16500; ribonucleoside-diphosphate reductase beta chain: H9K75_16495.
4. dGDP <=> dGTP. ATP + dGDP <=> ADP + dGTP (R01857, EC 2.7.4.6). Catalysed by nucleoside-diphosphate kinase: ndk.
5. New starting compound: CDP <=> dCDP. dCDP + Thioredoxin disulfide + H2O <=> Thioredoxin + CDP (R02024, EC 1.17.4.1). Catalysed by ribonucleoside-diphosphate reductase alpha chain: H9K75_09765, H9K75_16500; ribonucleoside-diphosphate reductase beta chain: H9K75_16495.
6. dCDP <=> dCTP. ATP + dCDP <=> ADP + dCTP (R02326, EC 2.7.4.6). Catalysed by nucleoside-diphosphate kinase: ndk.
7. New starting compound: UDP <=> dUDP. dUDP + Thioredoxin disulfide + H2O <=> Thioredoxin + UDP (R02018, EC 1.17.4.1). Catalysed by ribonucleoside-diphosphate reductase alpha chain: H9K75_09765, H9K75_16500; ribonucleoside-diphosphate reductase beta chain: H9K75_16495.
8. dUDP <=> dUTP. ATP + dUDP <=> ADP + dUTP (R02331, EC 2.7.4.6). Catalysed by nucleoside-diphosphate kinase: ndk.

[Glycolysis, core module involving three-carbon compounds (module M00002, complete in this genome)]
1. Glycerone phosphate <=> D-Glyceraldehyde 3-phosphate. D-Glyceraldehyde 3-phosphate <=> Glycerone phosphate (R01015, EC 5.3.1.1). Catalysed by triosephosphate isomerase (TIM): H9K75_18575.
2. D-Glyceraldehyde 3-phosphate <=> 3-Phospho-D-glyceroyl phosphate. D-Glyceraldehyde 3-phosphate + Orthophosphate + NAD+ <=> 3-Phospho-D-glyceroyl phosphate + NADH + H+ (R01061, EC 1.2.1.59). Catalysed by glyceraldehyde-3-phosphate dehydrogenase (NAD(P)+) (phosphorylating): H9K75_10745. Alternatively: D-Glyceraldehyde 3-phosphate + Orthophosphate + NADP+ <=> 3-Phospho-D-glyceroyl phosphate + NADPH + H+ (R01063, EC 1.2.1.59). Catalysed by glyceraldehyde-3-phosphate dehydrogenase (NAD(P)+) (phosphorylating): H9K75_10745.
3. 3-Phospho-D-glyceroyl phosphate <=> 3-Phospho-D-glycerate. ATP + 3-Phospho-D-glycerate <=> ADP + 3-Phospho-D-glyceroyl phosphate (R01512, EC 2.7.2.3). Catalysed by phosphoglycerate kinase: H9K75_14480.
4. 3-Phospho-D-glycerate <=> 2-Phospho-D-glycerate. 2-Phospho-D-glycerate <=> 3-Phospho-D-glycerate (R01518, EC 5.4.2.11). Catalysed by 2,3-bisphosphoglycerate-dependent phosphoglycerate mutase: gpmA (H9K75_17155); 2,3-bisphosphoglycerate-dependent phosphoglycerate mutase: H9K75_09315.
5. 2-Phospho-D-glycerate <=> Phosphoenolpyruvate. 2-Phospho-D-glycerate <=> Phosphoenolpyruvate + H2O (R00658, EC 4.2.1.11). Catalysed by enolase 1/2/3: eno (H9K75_18775).
6. Phosphoenolpyruvate <=> Pyruvate. ATP + Pyruvate <=> ADP + Phosphoenolpyruvate (R00200, EC 2.7.1.40). Catalysed by pyruvate kinase: pyk (H9K75_15100).

[Threonine biosynthesis, aspartate => homoserine => threonine (module M00018, complete in this genome)]
1. L-Aspartate <=> 4-Phospho-L-aspartate. Reaction R00480 (H9K75_03820), as in step 1 of module M00016.
2. 4-Phospho-L-aspartate <=> L-Aspartate 4-semialdehyde. Reaction R02291 (asd), as in step 2 of module M00016.
3. L-Aspartate 4-semialdehyde <=> L-Homoserine. L-Homoserine + NAD+ <=> L-Aspartate 4-semialdehyde + NADH + H+ (R01773, EC 1.1.1.3). Catalysed by homoserine dehydrogenase: H9K75_07050. Alternatively: L-Homoserine + NADP+ <=> L-Aspartate 4-semialdehyde + NADPH + H+ (R01775, EC 1.1.1.3). Catalysed by homoserine dehydrogenase: H9K75_07050.
4. L-Homoserine <=> O-Phospho-L-homoserine. ATP + L-Homoserine <=> ADP + O-Phospho-L-homoserine (R01771, EC 2.7.1.39). Catalysed by homoserine kinase type II: H9K75_17775.
5. O-Phospho-L-homoserine <=> L-Threonine. O-Phospho-L-homoserine + H2O <=> L-Threonine + Orthophosphate (R01466, EC 4.2.3.1). Catalysed by threonine synthase: H9K75_07045.

[Adenine ribonucleotide degradation, AMP => Urate (module M00958, complete in this genome)]
1. AMP <=> IMP. Reaction R00181. No gene is listed for this step.
2. IMP <=> Inosine. IMP + H2O <=> Inosine + Orthophosphate (R01126, EC 3.1.3.5). Catalysed by 5'-nucleotidase: H9K75_08525; 5'/3'-nucleotidase: surE (H9K75_19025).
3. From the substrate of step 1: AMP <=> Adenosine. AMP + H2O <=> Adenosine + Orthophosphate (R00183, EC 3.1.3.5). Catalysed by 5'-nucleotidase: H9K75_08525; 5'/3'-nucleotidase: surE.
4. Adenosine <=> Inosine. Adenosine + H2O <=> Inosine + Ammonia (R01560, EC 3.5.4.4). Catalysed by purine-nucleoside/S-methyl-5'-thioadenosine phosphorylase / adenosine deaminase: pgeF (H9K75_01895).
5. Inosine <=> Hypoxanthine. Inosine + Orthophosphate <=> Hypoxanthine + alpha-D-Ribose 1-phosphate (R01863, EC 2.4.2.1). Catalysed by purine-nucleoside/S-methyl-5'-thioadenosine phosphorylase / adenosine deaminase: pgeF; purine/pyrimidine-nucleoside phosphorylase: H9K75_04265.
6. Hypoxanthine <=> Xanthine. Hypoxanthine + NAD+ + H2O <=> Xanthine + NADH + H+ (R01768, EC 1.17.1.4). Catalysed by xanthine dehydrogenase small subunit: xdhA (H9K75_06575); xanthine dehydrogenase large subunit: xdhB (H9K75_06580).
7. Xanthine <=> Urate. Xanthine + NAD+ + H2O <=> Urate + NADH + H+ (R02103, EC 1.17.1.4). Catalysed by xanthine dehydrogenase small subunit: xdhA; xanthine dehydrogenase large subunit: xdhB.

[Guanine ribonucleotide biosynthesis, IMP => GDP,GTP (module M00050, complete in this genome)]
1. IMP <=> Xanthosine 5'-phosphate. IMP + NAD+ + H2O <=> Xanthosine 5'-phosphate + NADH + H+ (R01130, EC 1.1.1.205). Catalysed by IMP dehydrogenase: guaB (H9K75_22080).
2. Xanthosine 5'-phosphate <=> GMP. ATP + Xanthosine 5'-phosphate + Ammonia <=> AMP + Diphosphate + GMP (R01230, EC 6.3.5.2). Catalysed by GMP synthase (glutamine-hydrolysing): guaA (H9K75_22095). Alternatively: ATP + Xanthosine 5'-phosphate + L-Glutamine + H2O <=> AMP + Diphosphate + GMP + L-Glutamate (R01231, EC 6.3.5.2). Catalysed by GMP synthase (glutamine-hydrolysing): guaA.
3. GMP <=> GDP. ATP + GMP <=> ADP + GDP (R00332, EC 2.7.4.8). Catalysed by guanylate kinase: gmk (H9K75_18525).
4. GDP <=> GTP. ATP + GDP <=> ADP + GTP (R00330, EC 2.7.4.6). Catalysed by nucleoside-diphosphate kinase: ndk.
